Methylglyoxal Metabolism in Vibrio natriegens
Subsystem of Vibrio-natriegens-CCUG16371-LB (27410/27410-2020-group-project-group-7_vibrio-natriegens), a genome-scale metabolic model of Vibrio natriegens. It holds 5 reactions and 6 genes.
The model file names no subsystems; reactions are grouped by the subsystem or pathway that their identifiers have in BiGG, VMH, KEGG or MetaCyc, so a group may be only a fragment of its pathway.

1. Lacaldehyde reductase (R-propane-1,2-diol forming) (LCARR), EC 1.1.1.77
   H+ + D-Lactaldehyde + NADH <-> (R)-Propane-1,2-diol + NAD+  (cytosol)
   Genes: WP_065303826.1

2. Methylglyoxal synthase (MGSA), EC 4.2.3.3
   Dihydroxyacetone phosphate -> Methylglyoxal + Phosphate  (cytosol)
   Genes: WP_014234063.1 (can also be spontaneous)

3. Aldose reductase (methylglyoxal) (ALR2), EC 1.1.1.-
   H+ + Methylglyoxal + NADPH -> Acetol + NADP+  (cytosol)
   Genes: WP_065303425.1

4. Lactoylglutathione lyase (LGTHL), EC 4.4.1.5
   Reduced glutathione + Methylglyoxal -> (R)-S-Lactoylglutathione  (cytosol)
   Genes: WP_020333450.1 or WP_065302660.1

5. Hydroxyacylglutathione hydrolase (GLYOX), EC 3.1.2.6
   H2O + (R)-S-Lactoylglutathione -> Reduced glutathione + H+ + D-Lactate  (cytosol)
   Genes: WP_065302764.1